Metabolic pathways - Lysobacter capsici (part 8 of 8)
KEGG pathway lcp01100
Organism: Lysobacter capsici (Prokaryotes > Bacteria > other Gammaproteobacteria > Lysobacter)
Genes are placed on KEGG's reference pathway by orthology. The organism may not use every step.

[Further reactions]
  Lactosylceramide sulfate <=> Gangliotriaosylceramide-II3 sulfate. Gangliotriaosylceramide-II3 sulfate + H2O <=> Lactosylceramide sulfate + N-Acetyl-D-galactosamine (R12963, EC 3.2.1.52). Catalysed by hexosaminidase: LC55x_0185, LC55x_2494.
  Glutathione <=> Cys-Gly. Glutathione + H2O <=> Cys-Gly + L-Glutamate (R00494, EC 3.4.19.13). Catalysed by gamma-glutamyltranspeptidase / glutathione hydrolase: ggt (LC55x_0173), ggt (LC55x_1710).
  Cys-Gly <=> Glycine + L-Cysteine. Cys-Gly + H2O <=> L-Cysteine + Glycine (R00899, EC 3.4.11.1, 3.4.11.2). Catalysed by leucyl aminopeptidase: LC55x_4336, LC55x_4609; aminopeptidase N: LC55x_3777.
  Glutathione <=> (5-L-Glutamyl)-L-amino acid. Glutathione + L-Amino acid <=> Cys-Gly + (5-L-Glutamyl)-L-amino acid (R01262, EC 2.3.2.2). Catalysed by gamma-glutamyltranspeptidase / glutathione hydrolase: ggt.
  Glutathione <=> R-S-Glutathione. RX + Glutathione <=> Halide + R-S-Glutathione (R03522, EC 2.5.1.18). Catalysed by glutathione S-transferase: LC55x_0498, bphK (LC55x_0607), LC55x_1795, LC55x_2094, LC55x_2111, LC55x_2166, gst (LC55x_3890), LC55x_4538, LC55x_5535.
  R-S-Glutathione <=> R-S-Cysteinylglycine. R-S-Glutathione + H2O <=> R-S-Cysteinylglycine + L-Glutamate (R03916, EC 2.3.2.2). Catalysed by gamma-glutamyltranspeptidase / glutathione hydrolase: ggt.
  R-S-Cysteinylglycine <=> S-Substituted L-cysteine. R-S-Cysteinylglycine + H2O <=> S-Substituted L-cysteine + Glycine (R04951, EC 3.4.11.1, 3.4.11.2). Catalysed by leucyl aminopeptidase: LC55x_4336, LC55x_4609; aminopeptidase N: LC55x_3777.
  Glutathione disulfide <=> Glutathione. 2 Glutathione + NADP+ <=> Glutathione disulfide + NADPH + H+ (R00115, EC 1.8.1.7). Catalysed by glutathione reductase (NADPH): LC55x_3715.
  Glutathione disulfide <=> Glutathione. Hydrogen peroxide + 2 Glutathione <=> Glutathione disulfide + 2 H2O (R00274, EC 1.11.1.9). Catalysed by glutathione peroxidase: LC55x_2137, LC55x_2837.
  Glutathione disulfide <=> Glutathione. 2 Glutathione + ROOH <=> Glutathione disulfide + H2O + ROH (R12578, EC 1.11.1.27). Catalysed by glutaredoxin/glutathione-dependent peroxiredoxin: LC55x_2878.
  Nitroalkane <=> Nitrite. Ethylnitronate + Oxygen + Reduced FMN <=> Acetaldehyde + Nitrite + FMN + H2O (R00025, EC 1.13.12.16). Catalysed by nitronate monooxygenase: LC55x_0383.
  Peptide <=> L-Proline. Peptide + H2O <=> L-Proline + Peptide (R00135, EC 3.4.11.5). Catalysed by proline iminopeptidase: pip (LC55x_1815), pip (LC55x_4062).
  4-Hydroxy-2-oxoglutarate <=> Glyoxylate. 4-Hydroxy-2-oxoglutarate <=> Pyruvate + Glyoxylate (R00470, EC 4.1.3.42). Catalysed by 2-dehydro-3-deoxyphosphogluconate aldolase / (4S)-4-hydroxy-2-oxoglutarate aldolase: eda.
  L-Asparagine <=> L-Aspartate. L-Asparagine + H2O <=> L-Aspartate + Ammonia (R00485, EC 3.5.1.1). Catalysed by L-asparaginase: LC55x_3999; L-asparaginase / beta-aspartyl-peptidase: LC55x_0283.
  L-Asparagine <=> L-Aspartate. ATP + L-Aspartate + L-Glutamine + H2O <=> AMP + Diphosphate + L-Asparagine + L-Glutamate (R00578, EC 6.3.5.4). Catalysed by asparagine synthase (glutamine-hydrolysing): asnB (LC55x_1885).
  ITP <=> IMP. ITP + H2O <=> IMP + Diphosphate (R00720, EC 3.6.1.66). Catalysed by XTP/dITP diphosphohydrolase: rdgB; nucleoside triphosphate diphosphatase: mazG.
  ITP <=> IDP. ATP + IDP <=> ADP + ITP (R00722, EC 2.7.4.6). Catalysed by nucleoside-diphosphate kinase: LC55x_2332.
  Ethanol <=> Acetaldehyde. Ethanol + NADP+ <=> Acetaldehyde + NADPH + H+ (R00746, EC 1.1.1.2). Catalysed by alcohol dehydrogenase (NADP+): adhC2 (LC55x_0762), LC55x_1510.
  Ethanol <=> Acetaldehyde. Ethanol + NAD+ <=> Acetaldehyde + NADH + H+ (R00754, EC 1.1.1.1). Catalysed by S-(hydroxymethyl)glutathione dehydrogenase / alcohol dehydrogenase: LC55x_0547; alcohol dehydrogenase, propanol-preferring: adhT.
  D-Ribose <=> D-Ribose 5-phosphate. ATP + D-Ribose <=> ADP + D-Ribose 5-phosphate (R01051, EC 2.7.1.15). Catalysed by ribokinase: LC55x_0351, LC55x_1171.
  ADP-ribose <=> D-Ribose 5-phosphate. ADP-ribose + H2O <=> AMP + D-Ribose 5-phosphate (R01054, EC 3.6.1.13, 3.6.1.-). Catalysed by ADP-ribose diphosphatase: LC55x_4052; ADP compounds hydrolase: LC55x_4129.
  2-Oxosuccinamate <=> Oxaloacetate. 2-Oxosuccinamate + H2O <=> Oxaloacetate + Ammonia (R00348, EC 3.5.1.3). Catalysed by omega-amidase: LC55x_2957.
  5-Methylcytosine <=> Thymine. 5-Methylcytosine + H2O <=> Thymine + Ammonia (R01411, EC 3.5.4.1). Catalysed by cytosine/creatinine deaminase: LC55x_4679.
  Cob(I)alamin <=> Cobamide coenzyme. ATP + Cob(I)alamin <=> Triphosphate + Cobamide coenzyme (R01492, EC 2.5.1.17). Catalysed by cob(I)alamin adenosyltransferase: LC55x_4088; cob(I)alamin adenosyltransferase: cobO.
  Deoxycytidine <=> dCMP. dCMP + H2O <=> Deoxycytidine + Orthophosphate (R01664, EC 3.1.3.5, 3.1.3.-). Catalysed by 5'-nucleotidase: LC55x_2813; 5'/3'-nucleotidase: surE; pyrimidine 5'-nucleotidase: LC55x_4968.
  Pyridoxal <=> Pyridoxamine. Pyridoxamine + H2O + Oxygen <=> Pyridoxal + Ammonia + Hydrogen peroxide (R01710, EC 1.4.3.5). Catalysed by pyridoxamine 5'-phosphate oxidase: pdxH.
  Pyridoxal <=> Pyridoxine. Pyridoxine + Oxygen <=> Pyridoxal + Hydrogen peroxide (R01711, EC 1.4.3.5). Catalysed by pyridoxamine 5'-phosphate oxidase: pdxH.
  (R)-S-Lactoylglutathione <=> (R)-Lactate. (R)-S-Lactoylglutathione + H2O <=> Glutathione + (R)-Lactate (R01736, EC 3.1.2.6). Catalysed by hydroxyacylglutathione hydrolase: gloB (LC55x_3499).
  2-Keto-D-gluconic acid <=> D-Gluconic acid. D-Gluconic acid + NADP+ <=> 2-Keto-D-gluconic acid + NADPH + H+ (R01739, EC 1.1.1.215). Catalysed by glyoxylate/hydroxypyruvate/2-ketogluconate reductase: gyaR.
  O-Acetyl-L-homoserine <=> L-Homoserine. Acetyl-CoA + L-Homoserine <=> CoA + O-Acetyl-L-homoserine (R01776, EC 2.3.1.31). Catalysed by homoserine O-acetyltransferase/O-succinyltransferase: LC55x_1246, metX.
  O-Acetyl-L-homoserine <=> L-Homocysteine. O-Acetyl-L-homoserine + Thiosulfate + Thioredoxin + H+ <=> L-Homocysteine + Sulfite + Thioredoxin disulfide + Acetate (R02026). Catalysed by cystathionine gamma-synthase: metB.
  Arachidonate <=> Phosphatidylcholine. Phosphatidylcholine + H2O <=> 1-Acyl-sn-glycero-3-phosphocholine + Arachidonate (R01317, EC 3.1.1.4). Catalysed by phospholipase A1/A2: LC55x_2154.
  Nicotinamide-beta-riboside <=> Nicotinamide D-ribonucleotide. Nicotinamide D-ribonucleotide + H2O <=> Nicotinamide-beta-riboside + Orthophosphate (R02323, EC 3.1.3.5). Catalysed by 5'-nucleotidase: LC55x_2813; 5'/3'-nucleotidase: surE.
  Nicotinamide D-ribonucleotide <=> NAD+. NAD+ + H2O <=> AMP + Nicotinamide D-ribonucleotide (R00103, EC 3.6.1.22, 3.6.1.9). Catalysed by NAD+ diphosphatase: nudC; nucleoside triphosphate diphosphatase: mazG.
  Nicotinamide D-ribonucleotide <=> NAD+. ATP + Nicotinamide D-ribonucleotide <=> Diphosphate + NAD+ (R00137, EC 2.7.7.1, 2.7.7.18). Catalysed by nicotinate-nucleotide adenylyltransferase: nadD; bifunctional NMN adenylyltransferase/nudix hydrolase: LC55x_3801.
  Nicotinamide D-ribonucleotide <=> Nicotinamide. Nicotinamide D-ribonucleotide + Diphosphate <=> Nicotinamide + 5-Phospho-alpha-D-ribose 1-diphosphate (R01271, EC 2.4.2.12). Catalysed by nicotinamide phosphoribosyltransferase: namPT (LC55x_3802).
  Nicotinamide D-ribonucleotide <=> Nicotinate D-ribonucleotide. Nicotinamide D-ribonucleotide + H2O <=> Nicotinate D-ribonucleotide + Ammonia (R02322, EC 3.5.1.42). Catalysed by nicotinamide-nucleotide amidase: LC55x_2011.
  Deoxyuridine <=> dUMP. ATP + Deoxyuridine <=> ADP + dUMP (R02099, EC 2.7.1.21). Catalysed by thymidine kinase: LC55x_5218.
  Deoxyuridine <=> dUMP. dUMP + H2O <=> Deoxyuridine + Orthophosphate (R02102, EC 3.1.3.5, 3.1.3.-). Catalysed by 5'-nucleotidase: LC55x_2813; 5'/3'-nucleotidase: surE; pyrimidine 5'-nucleotidase: LC55x_4968.
  Deoxyuridine <=> Uracil. Deoxyuridine + Orthophosphate <=> Uracil + 2-Deoxy-D-ribose 1-phosphate (R02484, EC 2.4.2.4). Catalysed by thymidine phosphorylase: LC55x_5381.
  (R)-S-Lactoylglutathione <=> Methylglyoxal. (R)-S-Lactoylglutathione <=> Glutathione + Methylglyoxal (R02530, EC 4.4.1.5). Catalysed by lactoylglutathione lyase: gloA (LC55x_4242).
  beta-D-Fructose 6-phosphate <=> alpha-D-Glucose 6-phosphate. alpha-D-Glucose 6-phosphate <=> beta-D-Fructose 6-phosphate (R02740, EC 5.3.1.9). Catalysed by glucose-6-phosphate isomerase: pgi.
  2-Deoxy-D-ribose 5-phosphate <=> Deoxyribose. 2-Deoxy-D-ribose 5-phosphate + ADP <=> Deoxyribose + ATP (R02750, EC 2.7.1.15). Catalysed by ribokinase: LC55x_0351, LC55x_1171.
  3-Oxoacyl-[acyl-carrier protein] <=> (3R)-3-Hydroxyacyl-[acyl-carrier protein]. (3R)-3-Hydroxyacyl-[acyl-carrier protein] + NADP+ <=> 3-Oxoacyl-[acyl-carrier protein] + NADPH + H+ (R02767, EC 1.1.1.100). Catalysed by 3-oxoacyl-[acyl-carrier protein] reductase: LC55x_0789, LC55x_2782, LC55x_2979, fabG, LC55x_4676, LC55x_5084.
  (3R)-3-Hydroxyacyl-[acyl-carrier protein] <=> trans-2,3-Dehydroacyl-[acyl-carrier protein]. (3R)-3-Hydroxyacyl-[acyl-carrier protein] <=> trans-2,3-Dehydroacyl-[acyl-carrier protein] + H2O (R10208, EC 4.2.1.59). Catalysed by 3-hydroxyacyl-[acyl-carrier-protein] dehydratase: fabZ.
  UDP-N-acetylmuramoyl-L-alanyl-gamma-D-glutamyl-L-lysine <=> UDPMurNAc(oyl-L-Ala-D-gamma-Glu-L-Lys-D-Ala-D-Ala). ATP + UDP-N-acetylmuramoyl-L-alanyl-gamma-D-glutamyl-L-lysine + D-Alanyl-D-alanine <=> ADP + Orthophosphate + UDPMurNAc(oyl-L-Ala-D-gamma-Glu-L-Lys-D-Ala-D-Ala) (R04573, EC 6.3.2.10). Catalysed by UDP-N-acetylmuramoyl-tripeptide--D-alanyl-D-alanine ligase: LC55x_4274.
  UDPMurNAc(oyl-L-Ala-D-gamma-Glu-L-Lys-D-Ala-D-Ala) <=> MurAc(oyl-L-Ala-D-gamma-Glu-L-Lys-D-Ala-D-Ala)-diphospho-undecaprenol. UDPMurNAc(oyl-L-Ala-D-gamma-Glu-L-Lys-D-Ala-D-Ala) + di-trans,poly-cis-Undecaprenyl phosphate <=> UMP + MurAc(oyl-L-Ala-D-gamma-Glu-L-Lys-D-Ala-D-Ala)-diphospho-undecaprenol (R05629, EC 2.7.8.13). Catalysed by phospho-N-acetylmuramoyl-pentapeptide-transferase: mraY.
  MurAc(oyl-L-Ala-D-gamma-Glu-L-Lys-D-Ala-D-Ala)-diphospho-undecaprenol <=> Undecaprenyl-diphospho-N-acetylmuramoyl-(N-acetylglucosamine)-L-alanyl-gamma-D-glutamyl-L-lysyl-D-alanyl-D-alanine. MurAc(oyl-L-Ala-D-gamma-Glu-L-Lys-D-Ala-D-Ala)-diphospho-undecaprenol + UDP-N-acetyl-alpha-D-glucosamine <=> Undecaprenyl-diphospho-N-acetylmuramoyl-(N-acetylglucosamine)-L-alanyl-gamma-D-glutamyl-L-lysyl-D-alanyl-D-alanine + UDP (R05662, EC 2.4.1.227). Catalysed by UDP-N-acetylglucosamine--N-acetylmuramyl-(pentapeptide) pyrophosphoryl-undecaprenol N-acetylglucosamine transferase: murG.
  XTP <=> Xanthosine 5'-phosphate. XTP + H2O <=> Xanthosine 5'-phosphate + Diphosphate (R02720, EC 3.6.1.66). Catalysed by XTP/dITP diphosphohydrolase: rdgB.
  Pantetheine <=> Pantetheine 4'-phosphate. ATP + Pantetheine <=> ADP + Pantetheine 4'-phosphate (R02971, EC 2.7.1.33). Catalysed by type III pantothenate kinase: coaX.
  Leukotriene B4 <=> Leukotriene A4. Leukotriene A4 + H2O <=> Leukotriene B4 (R03057, EC 3.3.2.6). Catalysed by leukotriene-A4 hydrolase: LC55x_4675.
  UDP-N-acetylmuramoyl-L-alanine <=> UDP-N-acetylmuramate. ATP + UDP-N-acetylmuramate + L-Alanine <=> ADP + Orthophosphate + UDP-N-acetylmuramoyl-L-alanine (R03193, EC 6.3.2.8). Catalysed by UDP-N-acetylmuramate--alanine ligase: murC (LC55x_4270).
  O-Acetyl-L-homoserine <=> L-Cystathionine. O-Acetyl-L-homoserine + L-Cysteine <=> L-Cystathionine + Acetate (R03217, EC 2.5.1.48). Catalysed by cystathionine gamma-synthase: metB.
  2-Carboxy-2,5-dihydro-5-oxofuran-2-acetate <=> 3-Carboxy-cis,cis-muconate (R03307, EC 5.5.1.2). Catalysed by 3-carboxy-cis,cis-muconate cycloisomerase: pcaB (LC55x_1058).
  3-Carboxy-cis,cis-muconate <=> 3,4-Dihydroxybenzoate. 3,4-Dihydroxybenzoate + Oxygen <=> 3-Carboxy-cis,cis-muconate (R01631, EC 1.13.11.3). Catalysed by protocatechuate 3,4-dioxygenase, alpha subunit: pcaG (LC55x_1057); protocatechuate 3,4-dioxygenase, beta subunit: pcaH (LC55x_1056).
  2-Carboxy-2,5-dihydro-5-oxofuran-2-acetate <=> 2-Oxo-2,3-dihydrofuran-5-acetate. 2-Carboxy-2,5-dihydro-5-oxofuran-2-acetate <=> 2-Oxo-2,3-dihydrofuran-5-acetate + CO2 (R03470, EC 4.1.1.44). Catalysed by 3-oxoadipate enol-lactonase / 4-carboxymuconolactone decarboxylase: pcaC.
  3'-AMP <=> Adenosine. 3'-AMP + H2O <=> Adenosine + Orthophosphate (R01562, EC 3.1.3.6). Catalysed by 5'/3'-nucleotidase: surE.
  3'-UMP <=> Uridine. 3'-UMP + H2O <=> Uridine + Orthophosphate (R01877, EC 3.1.3.6). Catalysed by 5'/3'-nucleotidase: surE.
  Carbamate <=> Carbamoyl phosphate. ATP + Carbamate <=> ADP + Carbamoyl phosphate (R01395, EC 6.3.5.5). Catalysed by carbamoyl-phosphate synthase large subunit: carB; carbamoyl-phosphate synthase small subunit: carA.
  L-Selenocysteine <=> L-Alanine + Hydrogen selenide. L-Selenocysteine + Reduced acceptor <=> Hydrogen selenide + L-Alanine + Acceptor (R03599, EC 4.4.1.16). Catalysed by cysteine desulfurase / selenocysteine lyase: sufS (LC55x_1399).
  Linoleate <=> Phosphatidylcholine. Phosphatidylcholine + H2O <=> 1-Acyl-sn-glycero-3-phosphocholine + Linoleate (R07064, EC 3.1.1.4). Catalysed by phospholipase A1/A2: LC55x_2154.
  Glutaminyl-tRNA <=> L-Glutamine. ATP + L-Glutamine + tRNA(Gln) <=> AMP + Diphosphate + Glutaminyl-tRNA (R03652, EC 6.1.1.18). Catalysed by glutaminyl-tRNA synthetase: glnS (LC55x_4078).
  5,6-Dihydroxyindole <=> Indole-5,6-quinone. 2 5,6-Dihydroxyindole + Oxygen <=> 2 Indole-5,6-quinone + 2 H2O (R04884, EC 1.14.18.1). Catalysed by tyrosinase: LC55x_3156.
  Phylloquinone <=> Phylloquinol. Phylloquinone + NADH + H+ <=> Phylloquinol + NAD+ (R03816, EC 1.6.5.2). Catalysed by NAD(P)H dehydrogenase (quinone): LC55x_0282, LC55x_5621; NAD(P)H dehydrogenase (quinone): wrbA.
  3'-CMP <=> Cytidine. 3'-CMP + H2O <=> Cytidine + Orthophosphate (R02370, EC 3.1.3.6). Catalysed by 5'/3'-nucleotidase: surE.
  2-Hydroxyglutarate <=> 2-Hydroxyglutaryl-CoA. Acetyl-CoA + 2-Hydroxyglutarate <=> Acetate + 2-Hydroxyglutaryl-CoA (R04000, EC 2.8.3.12). Catalysed by glutaconate CoA-transferase, subunit A: catI (LC55x_1053); glutaconate CoA-transferase, subunit B: catJ (LC55x_1054).
  3-Hydroxyisovaleryl-CoA <=> 3-Methylcrotonyl-CoA. 3-Hydroxyisovaleryl-CoA <=> 3-Methylcrotonyl-CoA + H2O (R04137, EC 4.2.1.17). Catalysed by 3-hydroxyacyl-CoA dehydrogenase / enoyl-CoA hydratase / 3-hydroxybutyryl-CoA epimerase: LC55x_3439.
  Globoside <=> alpha-D-Galactosyl-(1->4)-beta-D-galactosyl-(1->4)-beta-D-glucosyl-(1<->1)-ceramide. alpha-D-Galactosyl-(1->4)-beta-D-galactosyl-(1->4)-beta-D-glucosyl-(1<->1)-ceramide + N-Acetyl-D-galactosamine <=> Globoside + H2O (R04184, EC 3.2.1.52). Catalysed by hexosaminidase: LC55x_0185, LC55x_2494.
  alpha-D-Galactosyl-(1->4)-beta-D-galactosyl-(1->4)-beta-D-glucosyl-(1<->1)-ceramide <=> Lactosylceramide. alpha-D-Galactosyl-(1->4)-beta-D-galactosyl-(1->4)-beta-D-glucosyl-(1<->1)-ceramide + H2O <=> D-Galactose + Lactosylceramide (R03618, EC 3.2.1.22). Catalysed by alpha-galactosidase: LC55x_2847.
  (2S,3S)-3-Hydroxy-2-methylbutanoyl-CoA <=> 2-Methylacetoacetyl-CoA. (2S,3S)-3-Hydroxy-2-methylbutanoyl-CoA + NAD+ <=> 2-Methylacetoacetyl-CoA + NADH + H+ (R04203, EC 1.1.1.35). Catalysed by 3-hydroxyacyl-CoA dehydrogenase / enoyl-CoA hydratase / 3-hydroxybutyryl-CoA epimerase: LC55x_3439.
  (2S,3S)-3-Hydroxy-2-methylbutanoyl-CoA <=> 2-Methylbut-2-enoyl-CoA. (2S,3S)-3-Hydroxy-2-methylbutanoyl-CoA <=> 2-Methylbut-2-enoyl-CoA + H2O (R04204, EC 4.2.1.17). Catalysed by 3-hydroxyacyl-CoA dehydrogenase / enoyl-CoA hydratase / 3-hydroxybutyryl-CoA epimerase: LC55x_3439.
  2-Methylbut-2-enoyl-CoA <=> (S)-2-Methylbutanoyl-CoA. (S)-2-Methylbutanoyl-CoA + Acceptor <=> 2-Methylbut-2-enoyl-CoA + Reduced acceptor (R03172, EC 1.3.8.7). Catalysed by acyl-CoA dehydrogenase: LC55x_2562.
  O-1-Alk-1-enyl-2-acyl-sn-glycero-3-phosphoethanolamine <=> 1-Alkenyl-2-acylglycerol. O-1-Alk-1-enyl-2-acyl-sn-glycero-3-phosphoethanolamine + H2O <=> 1-Alkenyl-2-acylglycerol + Ethanolamine phosphate (R07381, EC 3.1.4.3). Catalysed by phospholipase C: LC55x_3249, LC55x_3609.
  N-Acetyl-D-galactosaminyl-(N-acetylneuraminyl)-D-galactosyl-D-glucosylceramide <=> GM3. N-Acetyl-D-galactosaminyl-(N-acetylneuraminyl)-D-galactosyl-D-glucosylceramide + H2O <=> GM3 + N-Acetyl-D-galactosamine (R04586, EC 3.2.1.52). Catalysed by hexosaminidase: LC55x_0185, LC55x_2494.
  Phenylpropanoate <=> cis-3-(Carboxy-ethyl)-3,5-cyclo-hexadiene-1,2-diol. Phenylpropanoate + Oxygen + NADH + H+ <=> cis-3-(Carboxy-ethyl)-3,5-cyclo-hexadiene-1,2-diol + NAD+ (R06782, EC 1.14.12.19). Catalysed by 3-phenylpropionate/trans-cinnamate dioxygenase ferredoxin component: bnzC.
  Se-Methyl-L-selenocysteine <=> Methaneselenol. Se-Methyl-L-selenocysteine + H2O <=> Pyruvate + Ammonia + Methaneselenol (R09366, EC 4.4.1.1). Catalysed by cystathionine gamma-lyase: cysA.
  L-Selenocysteine <=> L-Selenocystathionine. O-Phosphorylhomoserine + L-Selenocysteine <=> L-Selenocystathionine + Orthophosphate (R04944, EC 2.5.1.48). Catalysed by cystathionine gamma-synthase: metB.
  Selenohomocysteine <=> L-Selenomethionine. Selenohomocysteine + 5-Methyltetrahydropteroyltri-L-glutamate <=> L-Selenomethionine + Tetrahydropteroyltri-L-glutamate (R09365, EC 2.1.1.13, 2.1.1.14). Catalysed by 5-methyltetrahydrofolate--homocysteine methyltransferase: LC55x_2823, metH; 5-methyltetrahydropteroyltriglutamate--homocysteine methyltransferase: metE.
  L-Selenomethionine <=> Methaneselenol. L-Selenomethionine + H2O <=> Methaneselenol + Ammonia + 2-Oxobutanoate (R04770, EC 4.4.1.1). Catalysed by cystathionine gamma-lyase: cysA.
  L-Selenomethionine <=> Selenomethionyl-tRNA(Met). ATP + L-Selenomethionine + tRNA(Met) <=> AMP + Diphosphate + Selenomethionyl-tRNA(Met) (R04773, EC 6.1.1.10). Catalysed by methionyl-tRNA synthetase: metG (LC55x_2061).
  L-Selenocysteine <=> L-Selenocystathionine. O-Succinyl-L-homoserine + L-Selenocysteine <=> L-Selenocystathionine + Succinate (R04946, EC 2.5.1.48). Catalysed by cystathionine gamma-synthase: metB.
  GA2 <=> Lactosylceramide. GA2 + H2O <=> Lactosylceramide + N-Acetyl-D-galactosamine (R03492, EC 3.2.1.52). Catalysed by hexosaminidase: LC55x_0185, LC55x_2494.
  Guanosine 3'-phosphate <=> Guanosine. Guanosine 3'-phosphate + H2O <=> Guanosine + Orthophosphate (R02148, EC 3.1.3.6). Catalysed by 5'/3'-nucleotidase: surE.
  trans-3-Chloroallyl aldehyde <=> trans-3-Chloro-2-propene-1-ol. trans-3-Chloro-2-propene-1-ol + NAD+ <=> trans-3-Chloroallyl aldehyde + NADH + H+ (R05233, EC 1.1.1.1). Catalysed by S-(hydroxymethyl)glutathione dehydrogenase / alcohol dehydrogenase: LC55x_0547; alcohol dehydrogenase, propanol-preferring: adhT.
  cis-3-Chloroallyl aldehyde <=> cis-3-Chloro-2-propene-1-ol. cis-3-Chloro-2-propene-1-ol + NAD+ <=> cis-3-Chloroallyl aldehyde + NADH + H+ (R05234, EC 1.1.1.1). Catalysed by S-(hydroxymethyl)glutathione dehydrogenase / alcohol dehydrogenase: LC55x_0547; alcohol dehydrogenase, propanol-preferring: adhT.
  cis-2-Chloro-4-carboxymethylenebut-2-en-1,4-olide <=> 2-Chloromaleylacetate. cis-2-Chloro-4-carboxymethylenebut-2-en-1,4-olide + H2O <=> 2-Chloromaleylacetate (R05511, EC 3.1.1.45). Catalysed by carboxymethylenebutenolidase: LC55x_2082.
  L-Allothreonine <=> Glycine. L-Allothreonine <=> Glycine + Acetaldehyde (R06171, EC 4.1.2.48). Catalysed by threonine aldolase: LC55x_3629.
  1-(1-Alkenyl)-sn-glycero-3-phosphoethanolamine <=> O-1-Alk-1-enyl-2-acyl-sn-glycero-3-phosphoethanolamine. O-1-Alk-1-enyl-2-acyl-sn-glycero-3-phosphoethanolamine + H2O <=> 1-(1-Alkenyl)-sn-glycero-3-phosphoethanolamine + Carboxylate (R07379, EC 3.1.1.4). Catalysed by phospholipase A1/A2: LC55x_2154.
  4-Fluoromuconolactone <=> 2-Maleylacetate. 4-Fluoromuconolactone + H2O <=> 2-Maleylacetate + Hydrofluoric acid (R08121, EC 3.1.1.45). Catalysed by carboxymethylenebutenolidase: LC55x_2082.
  1D-chiro-Inositol <=> 1-Keto-D-chiro-inositol. 1D-chiro-Inositol + NAD+ <=> 1-Keto-D-chiro-inositol + NADH + H+ (R09951, EC 1.1.1.369). Catalysed by myo-inositol 2-dehydrogenase / D-chiro-inositol 1-dehydrogenase: idhA, LC55x_2909.
  Linamarin <=> Acetone cyanohydrin. Linamarin + H2O <=> Acetone cyanohydrin + beta-D-Glucose (R10040, EC 3.2.1.21). Catalysed by beta-glucosidase: exoP; beta-glucosidase: LC55x_2933.
  (S)-2-Aminobutanoate <=> 2-Oxobutanoate. (S)-2-Aminobutanoate + 2-Oxoglutarate <=> 2-Oxobutanoate + L-Glutamate (R10991, EC 2.6.1.42). Catalysed by branched-chain amino acid aminotransferase: LC55x_0933, ilvE.
  (S)-2-Aminobutanoate <=> gamma-L-Glutamyl-L-2-aminobutyrate. ATP + L-Glutamate + (S)-2-Aminobutanoate <=> ADP + Orthophosphate + gamma-L-Glutamyl-L-2-aminobutyrate (R10993, EC 6.3.2.2). Catalysed by glutamate---cysteine ligase: LC55x_0539.
  gamma-L-Glutamyl-L-2-aminobutyrate <=> Ophthalmate. ATP + gamma-L-Glutamyl-L-2-aminobutyrate + Glycine <=> ADP + Orthophosphate + Ophthalmate (R10994, EC 6.3.2.3). Catalysed by glutathione synthase: gshB.
  Triacylated phosphatidyl-myo-inositol tetramannoside <=> Triacylated phosphatidyl-myo-inositol pentamannoside. beta-D-Mannosylphosphodecaprenol + Triacylated phosphatidyl-myo-inositol tetramannoside <=> Decaprenol phosphate + Triacylated phosphatidyl-myo-inositol pentamannoside (R11997, EC 2.4.1.-). Catalysed by alpha-1,2-mannosyltransferase: LC55x_4967.
  H. pylori KDO2-lipid IVA <=> Stearoyl-KDO2-lipid IVA. Octadecanoyl-[acyl-carrier protein] + H. pylori KDO2-lipid IVA <=> Stearoyl-KDO2-lipid IVA + Acyl-carrier protein (R12193, EC 2.3.1.-). Catalysed by Kdo2-lipid IVA lauroyltransferase/acyltransferase: lpxL, LC55x_2690, LC55x_4913.
  UDP-N-acetylmuramoyl-L-alanine <=> UDP-N-acetyl-alpha-D-muramoyl-L-alanyl-L-glutamate. ATP + UDP-N-acetylmuramoyl-L-alanine + L-Glutamate <=> ADP + Orthophosphate + UDP-N-acetyl-alpha-D-muramoyl-L-alanyl-L-glutamate (R12272, EC 6.3.2.53). Catalysed by UDP-N-acetylmuramoyl-L-alanine---L-glutamate ligase: murD (LC55x_1440).
  UDP-N-acetyl-alpha-D-muramoyl-L-alanyl-L-glutamate <=> UDP-N-acetylmuramoyl-L-alanyl-D-glutamate. ATP + UDP-N-acetyl-alpha-D-muramoyl-L-alanyl-L-glutamate + H2O <=> AMP + Diphosphate + UDP-N-acetylmuramoyl-L-alanyl-D-glutamate (R12271, EC 5.1.1.23). Catalysed by UDP-N-acetyl-alpha-D-muramoyl-L-alanyl-L-glutamate epimerase: LC55x_1439.
  Daidzin <=> Daidzein. Daidzin + H2O <=> Daidzein + beta-D-Glucose (R13051, EC 3.2.1.21). Catalysed by beta-glucosidase: exoP; beta-glucosidase: LC55x_2933.
  2-Aminoethylphosphonate <=> Phosphonoacetaldehyde. 2-Aminoethylphosphonate + Oxygen + H2O <=> Phosphonoacetaldehyde + Ammonia + Hydrogen peroxide (R13389, EC 1.5.3.27). Catalysed by 2-(methylaminoethyl)phosphonate oxidase: LC55x_1344.
  Acyl-[acyl-carrier protein] + Malonyl-[acyl-carrier protein] <=> 3-Oxoacyl-[acyl-carrier protein] + CO2 + Acyl-carrier protein (R02768, EC 2.3.1.179, 2.3.1.41). Catalysed by 3-oxoacyl-[acyl-carrier-protein] synthase I: LC55x_5073; 3-oxoacyl-[acyl-carrier-protein] synthase II: fabF, LC55x_5420.

[Other genes on the map]
  petA (LC55x_1608): ubiquinol-cytochrome c reductase, iron-sulfur subunit [K00411; EC 7.1.1.8]
  LC55x_1609: cytochrome b(C-terminal)/b6/petD family protein [K00412]
  LC55x_1610: cytochrome C1 family protein [K00413]
  LC55x_1499: cyd operon protein YbgT [K00424; EC 7.1.1.7]
  LC55x_1379: fatty acid desaturase family protein [K00507; EC 1.14.19.1]
  LC55x_5167: fatty acid desaturase family protein [K00507; EC 1.14.19.1]
  atpB (LC55x_0775): ATP synthase F0, A subunit [K02108]
  atpF (LC55x_0777): ATP synthase F0, B subunit [K02109]
  atpE (LC55x_0776): ATP synthase F0, C subunit [K02110]
  atpA (LC55x_0779): ATP synthase F1, alpha subunit [K02111; EC 7.1.2.2, 7.2.2.1]
  atpD (LC55x_0781): ATP synthase F1, beta subunit [K02112; EC 7.1.2.2, 7.2.2.1]
  atpH (LC55x_0778): ATP synthase F1, delta subunit [K02113]
  atpC (LC55x_0782): ATP synthase F1, epsilon subunit [K02114]
  atpG (LC55x_0780): ATP synthase F1, gamma subunit [K02115]
  LC55x_0483: cytochrome c oxidase assembly CtaG/Cox11 family protein [K02258]
  ctaD (LC55x_0481): cytochrome c oxidase, subunit I [K02274; EC 7.1.1.9]
  coxB (LC55x_0480): cytochrome c oxidase, subunit II [K02275; EC 7.1.1.9]
  LC55x_0484: cytochrome c oxidase subunit III family protein [K02276; EC 7.1.1.9]
  cyoC (LC55x_2627): cytochrome o ubiquinol oxidase, subunit III [K02299]
  cyoD (LC55x_2626): cytochrome o ubiquinol oxidase subunit IV [K02300]
  LC55x_4918: O-Antigen ligase family protein [K02847; EC 2.4.99.26]
  ftsI (LC55x_4276): essential cell division FtsI; penicillin-binding protein 3 [K03587; EC 3.4.16.4]
  mtgA (LC55x_1232): monofunctional biosynthetic peptidoglycan transglycosylase [K03814; EC 2.4.99.28]
  LC55x_4953: FAD binding domain protein [K03885; EC 1.6.5.9]
  mrcB (LC55x_4154): penicillin-binding protein 1B [K05365; EC 2.4.99.28, 3.4.16.4]
  LC55x_1035: penicillin-binding, 1A family protein [K05366; EC 2.4.99.28, 3.4.16.4]
  pbpC (LC55x_2881): penicillin-binding protein 1C [K05367; EC 2.4.99.28]
  pbpC (LC55x_3064): penicillin-binding protein 1C [K05367; EC 2.4.99.28]
  mrdA (LC55x_4665): penicillin-binding protein 2 [K05515; EC 3.4.16.4]
  dacC (LC55x_4637): penicillin-binding protein 6 [K07258; EC 3.4.16.4]
  LC55x_3573: D-alanyl-D-alanine carboxypeptidase family protein [K07260; EC 3.4.17.14]
  LC55x_4539: stearoyl-CoA 9-desaturase [K22769; EC 1.14.19.-]
  LC55x_4540: 2Fe-2S iron-sulfur cluster binding domain protein [K22770]

[Modules complete in this genome]
  Valine/isoleucine biosynthesis, pyruvate => valine / 2-oxobutanoate => isoleucine (M00019)
  Shikimate pathway, phosphoenolpyruvate + erythrose-4P => chorismate (M00022)
  Tryptophan biosynthesis, chorismate => tryptophan (M00023)
  Riboflavin biosynthesis, plants and bacteria, GTP => riboflavin/FMN/FAD (M00125)
  Tetrahydrofolate biosynthesis, GTP => THF (M00126)
  Histidine biosynthesis, PRPP => histidine (M00026)
  Ornithine biosynthesis, glutamate => ornithine (M00028)
  De novo purine biosynthesis, PRPP + glutamine => IMP (M00048)
  Adenine ribonucleotide biosynthesis, IMP => ADP,ATP (M00049)
  Guanine ribonucleotide biosynthesis, IMP => GDP,GTP (M00050)
  Pyrimidine ribonucleotide biosynthesis, UMP => UDP/UTP,CDP/CTP (M00052)
  Deoxyribonucleotide biosynthesis, ADP/GDP/CDP/UDP => dATP/dGTP/dCTP/dUTP (M00053)
  Leucine degradation, leucine => acetoacetate + acetyl-CoA (M00036)
  beta-Oxidation, acyl-CoA synthesis (M00086)
  CMP-KDO biosynthesis, ribulose-5P => CMP-KDO (M00063)
  Cytochrome bd ubiquinol oxidase (M00153)
  Cysteine biosynthesis, homocysteine + serine => cysteine (M00338)
  Histidine degradation, histidine => N-formiminoglutamate => glutamate (M00045)
  NADH:quinone oxidoreductase, prokaryotes (M00144)
  Succinate dehydrogenase, prokaryotes (M00149)
  Citrate cycle, first carbon oxidation, oxaloacetate => 2-oxoglutarate (M00010)
  Citrate cycle, second carbon oxidation, 2-oxoglutarate => oxaloacetate (M00011)
  Glyoxylate cycle (M00012)
  Glycolysis, core module involving three-carbon compounds (M00002)
  Gluconeogenesis, oxaloacetate => fructose-6P (M00003)
  Pentose phosphate pathway (Pentose phosphate cycle) (M00004)
  PRPP biosynthesis, ribose-5P => PRPP (M00005)
  Pentose phosphate pathway, oxidative phase, glucose-6P => ribulose-5P (M00006)
  Glycolysis (Embden-Meyerhof pathway), glucose => pyruvate (M00001)
  Glutathione biosynthesis, glutamate => glutathione (M00118)
  Pentose phosphate pathway, non-oxidative phase, fructose-6P => ribose-5P (M00007)
  Entner-Doudoroff pathway, glucose-6P => glyceraldehyde-3P + pyruvate (M00008)
  Citrate cycle (TCA cycle, Krebs cycle) (M00009)
  Proline biosynthesis, glutamate => proline (M00015)
  Lysine biosynthesis, succinyl-DAP pathway, aspartate => lysine (M00016)
  Threonine biosynthesis, aspartate => homoserine => threonine (M00018)
  Coenzyme A biosynthesis, pantothenate => CoA (M00120)
  Heme biosynthesis, plants and bacteria, glutamate => heme (M00121)
  Cobalamin biosynthesis, cobyrinate a,c-diamide => cobalamin (M00122)
  Biotin biosynthesis, pimeloyl-ACP/CoA => biotin (M00123)
  Assimilatory sulfate reduction, sulfate => H2S (M00176)
  Cytochrome bc1 complex respiratory unit (M00151)
  Cytochrome c oxidase, prokaryotes (M00155)
  UDP-Glc biosynthesis, Glc => UDP-Glc (M00549)
  Galactonate degradation, De Ley-Doudoroff pathway, galactonate => glycerate-3P (M00552)
  Glycine cleavage system (M00621)
  Cytochrome o ubiquinol oxidase (M00417)
  Isoleucine biosynthesis, threonine => 2-oxobutanoate => isoleucine (M00570)
  F-type ATPase, prokaryotes and chloroplasts (M00157)
  Leucine biosynthesis, 2-oxoisovalerate => 2-oxoisocaproate (M00432)
  Fatty acid biosynthesis, initiation (M00082)
  Fatty acid biosynthesis, elongation (M00083)
  CAM (Crassulacean acid metabolism), dark (M00168)
  Pyruvate oxidation, pyruvate => acetyl-CoA (M00307)
  beta-Oxidation (M00087)
  Phosphatidylcholine (PC) biosynthesis, PE => PC (M00091)
  Phosphatidylethanolamine (PE) biosynthesis, PA => PS => PE (M00093)
  Siroheme biosynthesis, glutamyl-tRNA => siroheme (M00846)
  dTDP-L-Rha biosynthesis, Glc-1P => dTDP-L-Rha (M00793)
  Arginine biosynthesis, glutamate => acetylcitrulline => arginine (M00845)
  Lipoic acid biosynthesis, plants and bacteria, octanoyl-ACP => dihydrolipoyl-E2/H (M00881)
  Molybdenum cofactor biosynthesis, GTP => molybdenum cofactor (M00880)
  Pyrimidine deoxyribonucleotide biosynthesis, UDP => dTTP (M00938)
  Hydroxyproline degradation, trans-4-hydroxy-L-proline => 2-oxoglutarate (M00948)
  Proline degradation, proline => glutamate (M00970)
  UDP-GlcNAc biosynthesis, prokaryotes, Fru-6P => UDP-GlcNAc (M00909)
  Adenine ribonucleotide degradation, AMP => Urate (M00958)
  UDP-MurNAc biosynthesis, Fru-6P => UDP-MurNAc (M00995)
  PreQ1 biosynthesis, GTP => 7-Aminomethyl-7-deazaguanine (M00988)
  UDP-GlcA/GalA biosynthesis, UDP-Glc => UDP-GlcA => UDP-GalA (M00999)
  UDP-ManNAcA biosynthesis, UDP-GlcNAc => UDP-ManNAcA (M01014)
  UDP-MurNAc biosynthesis, anhMurNAc => UDP-MurNAc (M00996)
  Methylcitrate cycle (M00982)
  GDP-Man biosynthesis, Fru-6P => GDP-Man (M01000)
  GDP-D-Rha biosynthesis, GDP-Man => GDP-D-Rha (M01018)

[Related pathways]
  Glycolysis / Gluconeogenesis; Citrate cycle (TCA cycle); Pentose phosphate pathway; Pentose and glucuronate interconversions; Fructose and mannose metabolism; Galactose metabolism; Ascorbate and aldarate metabolism; Fatty acid biosynthesis; Fatty acid degradation; Ubiquinone and other terpenoid-quinone biosynthesis; Oxidative phosphorylation; Arginine biosynthesis; Purine metabolism; Pyrimidine metabolism; Alanine, aspartate and glutamate metabolism; Glycine, serine and threonine metabolism; Monobactam biosynthesis; Cysteine and methionine metabolism; Valine, leucine and isoleucine degradation; Valine, leucine and isoleucine biosynthesis; Lysine biosynthesis; Lysine degradation; Penicillin and cephalosporin biosynthesis; Arginine and proline metabolism; Carbapenem biosynthesis; Histidine metabolism; Tyrosine metabolism; Phenylalanine metabolism; Chlorocyclohexane and chlorobenzene degradation; Benzoate degradation; Fluorobenzoate degradation; Tryptophan metabolism; Phenylalanine, tyrosine and tryptophan biosynthesis; Novobiocin biosynthesis; beta-Alanine metabolism; Taurine and hypotaurine metabolism; Selenocompound metabolism; Cyanoamino acid metabolism; D-Amino acid metabolism; Glutathione metabolism; Starch and sucrose metabolism; Other glycan degradation; Amino sugar and nucleotide sugar metabolism; Streptomycin biosynthesis; Polyketide sugar unit biosynthesis; Acarbose and validamycin biosynthesis; Lipopolysaccharide biosynthesis; O-Antigen nucleotide sugar biosynthesis; Exopolysaccharide biosynthesis; Peptidoglycan biosynthesis; Teichoic acid biosynthesis; Glycerolipid metabolism; Inositol phosphate metabolism; Glycerophospholipid metabolism; Ether lipid metabolism; Arachidonic acid metabolism; alpha-Linolenic acid metabolism; Sphingolipid metabolism; Pyruvate metabolism; Dioxin degradation; Xylene degradation; Toluene degradation; Chloroalkane and chloroalkene degradation; Naphthalene degradation; Aminobenzoate degradation; Glyoxylate and dicarboxylate metabolism; Propanoate metabolism; Styrene degradation; Butanoate metabolism; C5-Branched dibasic acid metabolism; One carbon pool by folate; Methane metabolism; Carbon fixation by Calvin cycle; Other carbon fixation pathways; Thiamine metabolism; Riboflavin metabolism; Vitamin B6 metabolism; Nicotinate and nicotinamide metabolism; Pantothenate and CoA biosynthesis; Biotin metabolism; Lipoic acid metabolism; Folate biosynthesis; Porphyrin metabolism; Terpenoid backbone biosynthesis; Pinene, camphor and geraniol degradation; Nitrogen metabolism; Sulfur metabolism; Caprolactam degradation; Degradation of flavonoids; Biosynthesis of various plant secondary metabolites; Biosynthesis of unsaturated fatty acids; Biosynthesis of siderophore group nonribosomal peptides
